One subsystem of AGORA2 Salmonella enterica subsp enterica serovar Typhimurium str U288, a genome-scale metabolic model of Salmonella enterica subsp enterica serovar Typhimurium str U288, version 2.01: 13 reactions and 13 genes.

1. adenylsuccinate lyase, EC 4.3.2.2
   N6-(1,2-Dicarboxyethyl)-AMP <=> AMP + Fumarate  (cytosol)
   Genes: (WP_000423763.1 or STU288_RS02565) or (WP_000423763.1 or STU288_RS02565)
   Rhea 16856; KEGG R01083; MetaNetX MNXR95493

2. adenylosuccinate lyase, EC 4.3.2.2
   (S)-2-[5-Amino-1-(5-phospho-D-ribosyl)imidazole-4-carboxamido]succinate <=> 5-Amino-1-(5-Phospho-D-ribosyl)imidazole-4-carboxamide + Fumarate  (cytosol)
   Genes: (WP_000423763.1 or STU288_RS02565) or (WP_000423763.1 or STU288_RS02565)
   MetaNetX MNXR95494

3. Phosphoribosylaminoimidazolecarboxamide Formyltransferase, EC 2.1.2.3
   10-Formyltetrahydrofolate + 5-Amino-1-(5-Phospho-D-ribosyl)imidazole-4-carboxamide <=> 5-Formamido-1-(5-phospho-D-ribosyl)imidazole-4-carboxamide + 5,6,7,8-Tetrahydrofolate  (cytosol)
   Genes: 1171376.3.4429_12.peg
   Rhea 22195; KEGG R04560; MetaNetX MNXR95639

4. IMP Cyclohydrolase, EC 2.1.2.3, 3.5.4.10
   H2O + IMP <=> 5-Formamido-1-(5-phospho-D-ribosyl)imidazole-4-carboxamide  (cytosol)
   Genes: 1171376.3.4429_12.peg
   Rhea 18448; KEGG R01127; MetaNetX MNXR100783

5. Glutamine Phosphoribosyldiphosphate Amidotransferase, EC 2.4.2.14
   L-glutamine + H2O + 5-Phospho-alpha-D-ribose 1-diphosphate => L-glutamate + Diphosphate + 5-Phospho-beta-D-ribosylamine  (cytosol)
   Genes: 1171376.3.1724.peg
   Rhea 14908; KEGG R01072; MetaNetX MNXR100287

6. phosphoribosylglycinamide synthetase, EC 6.3.4.13
   ATP + Glycine + 5-Phospho-beta-D-ribosylamine => ADP + N1-(5-Phospho-D-ribosyl)glycinamide + H+ + phosphate  (cytosol)
   Genes: 1171376.3.4428.peg
   MetaNetX MNXR69784

7. phosphoribosylglycinamide formyltransferase, irreversible, EC 2.1.2.2
   10-Formyltetrahydrofolate + N1-(5-Phospho-D-ribosyl)glycinamide => N2-Formyl-N1-(5-phospho-D-ribosyl)glycinamide + H+ + 5,6,7,8-Tetrahydrofolate  (cytosol)
   Genes: 1171376.3.1865_3.peg
   MetaNetX MNXR2551

8. Phosphoribosylformylglycinamidine Synthase, EC 6.3.5.3
   ATP + N2-Formyl-N1-(5-phospho-D-ribosyl)glycinamide + L-glutamine + H2O => ADP + 2-(Formamido)-N1-(5-phospho-D-ribosyl)acetamidine + L-glutamate + H+ + phosphate  (cytosol)
   Genes: 1171376.3.1935_5_6.peg or 1171376.3.1935_5_6.peg
   MetaNetX MNXR103165

9. phosphoribosylaminoimidazole synthase, EC 6.3.3.1
   ATP + 2-(Formamido)-N1-(5-phospho-D-ribosyl)acetamidine => ADP + 5-amino-1-(5-phospho-D-ribosyl)imidazole + 2 H+ + phosphate  (cytosol)
   Genes: 1171376.3.1864_8.peg
   MetaNetX MNXR103157

10. Phosphoribosylaminoimidazole carboxylase, EC 4.1.1.21
   5-amino-1-(5-phospho-D-ribosyl)imidazole + ATP + Bicarbonate => 5-amino-1-(5-phospho-D-ribosyl)imidazole-4-carboxylate + ADP + H+ + phosphate  (cytosol)
   Genes: 1171376.3.2464_15.peg
   MetaNetX MNXR79878

11. phosphoribosylaminoimidazolesuccinocarboxamide synthase, EC 6.3.2.6
   5-amino-1-(5-phospho-D-ribosyl)imidazole-4-carboxylate + L-aspartate + ATP => (S)-2-[5-Amino-1-(5-phospho-D-ribosyl)imidazole-4-carboxamido]succinate + ADP + H+ + phosphate  (cytosol)
   Genes: 1171376.3.1851_10.peg
   MetaNetX MNXR103158

12. GAR transformylase-T, EC 2.1.2.-
   ATP + Formate + N1-(5-Phospho-D-ribosyl)glycinamide => ADP + N2-Formyl-N1-(5-phospho-D-ribosyl)glycinamide + H+ + phosphate  (cytosol)
   Genes: WP_000173431.1 or STU288_RS05895
   MetaNetX MNXR2552

13. Insosine Kinase, EC 2.7.1.73
   ATP + Inosine => ADP + H+ + IMP  (cytosol)
   Genes: STU288_RS12125
   Rhea 21143; KEGG R01131; MetaNetX MNXR100845

Subsystem: Purine synthesis